One subsystem of Published model AraGEM, a genome-scale metabolic model of Arabidopsis thaliana: 16 reactions and 20 genes.
The model file names no subsystems; reactions are grouped by the subsystem or pathway that their identifiers have in BiGG, VMH, KEGG or MetaCyc, so a group may be only a fragment of its pathway.

reaction | equation | compartment | EC | gene rule | PMID
acetyl-CoA C-acyltransferase, putative / 3-ketoacyl-CoA thiolase, putative | 2 Acetyl-CoA <=> Acetoacetyl-CoA + CoA_c | cytosol | - | PKT4 [AT1G04710] or PKT3 [AT2G33150] or ACAT2 [AT5G48230] or KAT5 [AT5G48880] | -
acetyl-CoA C-acyltransferase, putative / 3-ketoacyl-CoA thiolase, putative | 2 Acetyl-CoA <=> Acetoacetyl-CoA + CoA_m | mitochondrion | - | ACAT2 [AT5G48230] | -
acetyl-CoA C-acyltransferase, putative / 3-ketoacyl-CoA thiolase, putative | 2 Acetyl-CoA <=> Acetoacetyl-CoA + CoA | plastid | - | ACAT2 [AT5G48230] | -
acetyl-CoA C-acyltransferase, putative / 3-ketoacyl-CoA thiolase, putative | 2 Acetyl-CoA <=> Acetoacetyl-CoA + CoA_x | peroxisome | - | ACAT2 [AT5G48230] | -
3-hydroxyacyl-CoA dehydrogenase | NAD+_x + (S)-3-Hydroxybutanoyl-CoA <=> Acetoacetyl-CoA + NADH_x | peroxisome | - | MFP2 [AT3G06860] or AIM1 [AT4G29010] | -
alcohol dehydrogenase, putative | NAD+ + Primary alcohol <=> Aldehyde + H+_c + NADH | cytosol | - | - | -
aldehyde dehydrogenase, mitochondrial (ALDH3) | Fatty acid + NADH => Aldehyde + H2O_c + NAD+ | cytosol | - | ALDH2B7 [AT1G23800] or ALDH7B4 [AT1G54100] or ALDH2B4 [AT3G48000] or ALDH3I1 [AT4G34240] | -
acyl-CoA oxidase, putative | Butanoyl-CoA + Oxygen_x => Crotonoyl-CoA + H2O2_x | peroxisome | - | ACX3 [AT1G06290] or ACX6 [AT1G06310] or ACX5 [AT2G35690] or IBR3 [AT3G06810] or ACX4 [AT3G51840] or ACX1 [AT4G16760] or ACX2 [AT5G65110] | -
enoyl-CoA hydratase/isomerase family protein | Crotonoyl-CoA + H2O_x <=> (S)-3-Hydroxybutanoyl-CoA | peroxisome | - | MFP2 [AT3G06860] or ECHIA [AT4G16210] or AT4G16800 or AIM1 [AT4G29010] | -
acyl-CoA oxidase | Oxygen_x + Palmitoyl-CoA => H2O2_x + trans-Hexadec-2-enoyl-CoA | peroxisome | - | DET2 [AT2G38050] | -
short-chain acyl-CoA oxidase | FAD + Glutaryl-CoA => CO2_c + Crotonoyl-CoA + FADH2 | cytosol | - | - | -
acyl-CoA oxidase, putative | Octanoyl-CoA + Oxygen_x => H2O2_x + trans-Oct-2-enoyl-CoA | peroxisome | - | ACX3 [AT1G06290] or ACX6 [AT1G06310] or ACX5 [AT2G35690] or IBR3 [AT3G06810] or ACX4 [AT3G51840] or ACX1 [AT4G16760] or ACX2 [AT5G65110] | -
acyl-CoA oxidase, putative | Lauroyl-CoA + Oxygen_x => 2-trans-Dodecenoyl-CoA + H2O2_x | peroxisome | - | ACX3 [AT1G06290] or ACX6 [AT1G06310] or ACX5 [AT2G35690] or IBR3 [AT3G06810] or ACX4 [AT3G51840] or ACX1 [AT4G16760] or ACX2 [AT5G65110] | -
acyl-CoA oxidase, putative | Oxygen_x + Tetradecanoyl-CoA => H2O2_x + trans-Tetradec-2-enoyl-CoA | peroxisome | - | ACX3 [AT1G06290] or ACX6 [AT1G06310] or ACX5 [AT2G35690] or IBR3 [AT3G06810] or ACX4 [AT3G51840] or ACX1 [AT4G16760] or ACX2 [AT5G65110] | -
acyl-CoA oxidase, putative | Hexanoyl-CoA + Oxygen_x => H2O2_x + trans-Hex-2-enoyl-CoA | peroxisome | - | ACX3 [AT1G06290] or ACX6 [AT1G06310] or ACX5 [AT2G35690] or IBR3 [AT3G06810] or ACX4 [AT3G51840] or ACX1 [AT4G16760] or ACX2 [AT5G65110] | -
acyl-CoA oxidase, putative | Decanoyl-CoA + Oxygen_x => H2O2_x + trans-Dec-2-enoyl-CoA | peroxisome | - | ACX3 [AT1G06290] or ACX6 [AT1G06310] or ACX5 [AT2G35690] or IBR3 [AT3G06810] or ACX4 [AT3G51840] or ACX1 [AT4G16760] or ACX2 [AT5G65110] | -

Subsystem: Fatty Acid Degradation